Streptomycin biosynthesis in Streptococcus sp. HSISM1
Subsystem of 1316408.3 (emmamglass/Bacterial_Pathogens_GENRE_Database), a genome-scale metabolic model of Streptococcus sp. HSISM1. It holds 6 reactions and 9 genes.
The model file names no subsystems; reactions are grouped by the subsystem or pathway that their identifiers have in BiGG, VMH, KEGG or MetaCyc, so a group may be only a fragment of its pathway.
Identifiers like scf:Spaf_0798 are KEGG genes, often of other species, which seem to stand in for this genome's matching genes.

- Inositol 3-phosphate + H2O → Phosphate + L-Inositol in the cytosol. Myo-Inositol-1(Or 4)-Monophosphatase (EC 3.1.3.25), encoded by scf:Spaf_0798.
- D-Glucose + ATP ⇌ ADP + H+ + D-glucose-6-phosphate in the cytosol. Hexokinase (EC 2.7.1.1, 2.7.1.2), encoded by myl:C3E77_01360 or scf:Spaf_1149 or lga:LGAS_0197 or cbe:Cbei_4565.
- Glucose-1-phosphate + TTP ⇌ PPi + dTDPglucose in the cytosol. Dttp:Alpha-D-Glucose-1-Phosphate Thymidylyltransferase (EC 2.7.7.24), encoded by ski:D7D50_08700.
- dTDPglucose → H2O + dTDP-4-oxo-6-deoxy-D-glucose in the cytosol. Dtdp-Glucose 4,6-Dehydratase (EC 4.2.1.46), encoded by scp:HMPREF0833_10775.
- dTDP-4-oxo-6-deoxy-D-glucose ⇌ dTDP-4-oxo-L-rhamnose in the cytosol. dTDP-4-dehydro-6-deoxy-D-glucose 3,5-epimerase (EC 5.1.3.13), encoded by scp:HMPREF0833_10776.
- NADPH + H+ + dTDP-4-oxo-L-rhamnose ⇌ dTDP-rhamnose + NADP in the cytosol. Dtdp-4-Dehydrorhamnose Reductase (EC 1.1.1.133), encoded by sig:N596_03755.